Reactions with no subsystem in Homo sapiens (part 18 of 29)
Subsystem of Human (HanhanXioyoge/ECOMAP), a genome-scale metabolic model of Homo sapiens. It holds 5741 reactions and 1890 genes.

- (8Z,11Z,14Z,17Z)-eicosatetraenoyl-CoA + cholesterol -> cholesterol-ester-8,11,14,17-eico + CoA in the endoplasmic reticulum. Acyl-CoA:cholesterol O-acyltransferase (EC 2.3.1.26), encoded by SOAT1 or SOAT2.
- cholesterol-ester-8,11,14,17-eico + H2O -> cholesterol + H+ + omega-3-arachidonic acid in the endoplasmic reticulum. Steryl-ester acylhydrolase (EC 3.1.1.13), encoded by LIPA or CEL.
- (5Z,8Z,11Z,14Z,17Z)-eicosapentaenoyl-CoA + cholesterol -> cholesterol-ester-5,8,11,14,17-eico + CoA in the endoplasmic reticulum. Acyl-CoA:cholesterol O-acyltransferase (EC 2.3.1.26), encoded by SOAT1 or SOAT2.
- cholesterol-ester-5,8,11,14,17-eico + H2O -> cholesterol + EPA + H+ in the endoplasmic reticulum. Steryl-ester acylhydrolase (EC 3.1.1.13), encoded by LIPA or CEL.
- (7Z,10Z,13Z,16Z,19Z)-docosapentaenoyl-CoA + cholesterol -> cholesterol-ester-7,10,13,16,19-docosa + CoA in the endoplasmic reticulum. Acyl-CoA:cholesterol O-acyltransferase (EC 2.3.1.26), encoded by SOAT1 or SOAT2.
- cholesterol-ester-7,10,13,16,19-docosa + H2O -> cholesterol + DPA + H+ in the endoplasmic reticulum. Steryl-ester acylhydrolase (EC 3.1.1.13), encoded by LIPA or CEL.
- (9Z,12Z,15Z,18Z,21Z)-tetracosapentaenoyl-CoA + cholesterol -> cholesterol-ester-9,12,15,18,21-tetra + CoA in the endoplasmic reticulum. Acyl-CoA:cholesterol O-acyltransferase (EC 2.3.1.26), encoded by SOAT1 or SOAT2.
- cholesterol-ester-9,12,15,18,21-tetra + H2O -> (9Z,12Z,15Z,18Z,21Z)-TPA + cholesterol + H+ in the endoplasmic reticulum. Steryl-ester acylhydrolase (EC 3.1.1.13), encoded by LIPA or CEL.
- (9Z,12Z,15Z,18Z,21Z)-TPA + ATP + CoA <-> (9Z,12Z,15Z,18Z,21Z)-tetracosapentaenoyl-CoA + AMP + PPi in the endoplasmic reticulum. MAR02986 (EC 6.2.1.3), encoded by ACSL4 or ACSBG1 or ACSL3 or ACSBG2 or SLC27A2 or ACSL1 or ACSL6 or ACSL5.
- (9Z,12Z,15Z,18Z,21Z)-tetracosapentaenoyl-CoA + L-carnitine <-> (9Z,12Z,15Z,18Z,21Z)-tetracosapentaenoylcarnitine + CoA in the endoplasmic reticulum. MAR02923 (EC 2.3.1.7), encoded by CRAT.
- (6Z,9Z,12Z,15Z,18Z,21Z)-tetracosahexaenoyl-CoA + cholesterol -> cholesterol-ester-6,9,12,15,18,21-tetra + CoA in the endoplasmic reticulum. Acyl-CoA:cholesterol O-acyltransferase (EC 2.3.1.26), encoded by SOAT1 or SOAT2.
- cholesterol-ester-6,9,12,15,18,21-tetra + H2O -> (6Z,9Z,12Z,15Z,18Z,21Z)-THA + cholesterol + H+ in the endoplasmic reticulum. Steryl-ester acylhydrolase (EC 3.1.1.13), encoded by LIPA or CEL.
- (6Z,9Z,12Z,15Z,18Z,21Z)-THA + ATP + CoA <-> (6Z,9Z,12Z,15Z,18Z,21Z)-tetracosahexaenoyl-CoA + AMP + PPi in the endoplasmic reticulum. MAR02987 (EC 6.2.1.3), encoded by ACSL4 or ACSBG1 or ACSL3 or ACSBG2 or SLC27A2 or ACSL1 or ACSL6 or ACSL5.
- (6Z,9Z,12Z,15Z,18Z,21Z)-tetracosahexaenoyl-CoA + L-carnitine <-> (6Z,9Z,12Z,15Z,18Z,21Z)-tetracosahexaenoylcarnitine + CoA in the endoplasmic reticulum. MAR02932 (EC 2.3.1.7), encoded by CRAT.
- (4Z,7Z,10Z,13Z,16Z,19Z)-docosahexaenoyl-CoA + cholesterol -> cholesterol-ester-4,7,10,13,16,19-doco + CoA in the endoplasmic reticulum. Acyl-CoA:cholesterol O-acyltransferase (EC 2.3.1.26), encoded by SOAT1 or SOAT2.
- cholesterol-ester-4,7,10,13,16,19-doco + H2O -> cholesterol + DHA + H+ in the endoplasmic reticulum. Steryl-ester acylhydrolase (EC 3.1.1.13), encoded by LIPA or CEL.
- (11Z,14Z,17Z)-eicosatrienoyl-CoA + cholesterol -> cholesterol-ester-11,14,17-eico + CoA in the endoplasmic reticulum. Acyl-CoA:cholesterol O-acyltransferase (EC 2.3.1.26), encoded by SOAT1 or SOAT2.
- cholesterol-ester-11,14,17-eico + H2O -> (11Z,14Z,17Z)-eicosatrienoic acid + cholesterol + H+ in the endoplasmic reticulum. Steryl-ester acylhydrolase (EC 3.1.1.13), encoded by LIPA or CEL.
- (11Z,14Z,17Z)-eicosatrienoic acid + ATP + CoA <-> (11Z,14Z,17Z)-eicosatrienoyl-CoA + AMP + PPi in the endoplasmic reticulum. MAR02989 (EC 6.2.1.3), encoded by ACSL4 or ACSBG1 or ACSL3 or ACSBG2 or SLC27A2 or ACSL1 or ACSL6 or ACSL5.
- (11Z,14Z,17Z)-eicosatrienoyl-CoA + L-carnitine <-> (11Z,14Z,17Z)-eicosatrienoylcarnitine + CoA in the endoplasmic reticulum. MAR02872 (EC 2.3.1.7), encoded by CRAT.
- 13,16,19-docosatrienoyl-CoA + cholesterol -> cholesterol-ester-13,16,19-doco + CoA in the endoplasmic reticulum. Acyl-CoA:cholesterol O-acyltransferase (EC 2.3.1.26), encoded by SOAT1 or SOAT2.
- cholesterol-ester-13,16,19-doco + H2O -> 13,16,19-docosatrienoic acid + cholesterol + H+ in the endoplasmic reticulum. Steryl-ester acylhydrolase (EC 3.1.1.13), encoded by LIPA or CEL.
- 13,16,19-docosatrienoic acid + ATP + CoA <-> 13,16,19-docosatrienoyl-CoA + AMP + PPi in the endoplasmic reticulum. MAR02990 (EC 6.2.1.3), encoded by ACSL4 or ACSBG1 or ACSL3 or ACSBG2 or SLC27A2 or ACSL1 or ACSL6 or ACSL5.
- 13,16,19-docosatrienoyl-CoA + L-carnitine <-> 13,16,19-docosatrienoylcarnitine + CoA in the endoplasmic reticulum. MAR02874 (EC 2.3.1.7), encoded by CRAT.
- 10,13,16,19-docosatetraenoyl-CoA + cholesterol -> cholesterol-ester-10,13,16,19-docosa + CoA in the endoplasmic reticulum. Acyl-CoA:cholesterol O-acyltransferase (EC 2.3.1.26), encoded by SOAT1 or SOAT2.
- cholesterol-ester-10,13,16,19-docosa + H2O -> 10,13,16,19-docosatetraenoic acid + cholesterol + H+ in the endoplasmic reticulum. Steryl-ester acylhydrolase (EC 3.1.1.13), encoded by LIPA or CEL.
- 12,15,18,21-tetracosatetraenoyl-CoA + cholesterol -> cholesterol-ester-12,15,18,21-tetracosa + CoA in the endoplasmic reticulum. Acyl-CoA:cholesterol O-acyltransferase (EC 2.3.1.26), encoded by SOAT1 or SOAT2.
- cholesterol-ester-12,15,18,21-tetracosa + H2O -> 12,15,18,21-tetracosatetraenoic acid + cholesterol + H+ in the endoplasmic reticulum. Steryl-ester acylhydrolase (EC 3.1.1.13), encoded by LIPA or CEL.
- cholesterol + linoleoyl-CoA -> cholesterol-ester-lin + CoA in the endoplasmic reticulum. Acyl-CoA:cholesterol O-acyltransferase (EC 2.3.1.26), encoded by SOAT1 or SOAT2.
- cholesterol-ester-lin + H2O -> cholesterol + H+ + linoleate in the endoplasmic reticulum. Steryl-ester acylhydrolase (EC 3.1.1.13), encoded by LIPA or CEL.
- cholesterol + gamma-linolenoyl-CoA -> cholesterol-ester-gamma-lin + CoA in the endoplasmic reticulum. Acyl-CoA:cholesterol O-acyltransferase (EC 2.3.1.26), encoded by SOAT1 or SOAT2.
- cholesterol-ester-gamma-lin + H2O -> cholesterol + gamma-linolenate + H+ in the endoplasmic reticulum. Steryl-ester acylhydrolase (EC 3.1.1.13), encoded by LIPA or CEL.
- cholesterol + dihomo-gamma-linolenoyl-CoA -> cholesterol-ester-dihomo-gamma + CoA in the endoplasmic reticulum. Acyl-CoA:cholesterol O-acyltransferase (EC 2.3.1.26), encoded by SOAT1 or SOAT2.
- cholesterol-ester-dihomo-gamma + H2O -> cholesterol + dihomo-gamma-linolenate + H+ in the endoplasmic reticulum. Steryl-ester acylhydrolase (EC 3.1.1.13), encoded by LIPA or CEL.
- arachidonyl-CoA + cholesterol -> cholesterol-ester-arach + CoA in the endoplasmic reticulum. Acyl-CoA:cholesterol O-acyltransferase (EC 2.3.1.26), encoded by SOAT1 or SOAT2.
- cholesterol-ester-arach + H2O -> arachidonate + cholesterol + H+ in the endoplasmic reticulum. Steryl-ester acylhydrolase (EC 3.1.1.13), encoded by LIPA or CEL.
- AMP + arachidonyl-CoA + PPi <-> arachidonate + ATP + CoA in the endoplasmic reticulum. Arachidonate:CoA ligase (AMP-forming) (EC 6.2.1.3), encoded by ACSL4 or ACSBG1 or ACSL3 or ACSBG2 or SLC27A2 or ACSL1 or ACSL6 or ACSL5.
- arachidonate + FADH2 + O2 -> 5,6-EET + FAD + H2O in the endoplasmic reticulum. MAR00944 (EC 1.14.14.1), encoded by CYP3A43 or CYP2D6 or CYP3A5 or CYP2C18 or CYP2E1 or CYP2J2 or CYP19A1 or CYP1B1 or CYP2C9 or CYP2C8 or CYP1A1 or CYP1A2 or CYP4B1 or CYP2U1 or CYP3A4 or CYP3A7 or CYP2C19 or CYP2S1 or CYP4F11 or CYP4Z1 or CYP4F12 or CYP4X1 or CYP4F8 or CYP2B6 or CYP2F1 or CYP2A13 or CYP2A7 or CYP2A6.
- arachidonate + FADH2 + O2 -> 8,9-EET + FAD + H2O in the endoplasmic reticulum. MAR00948 (EC 1.14.14.1), encoded by CYP3A43 or CYP2D6 or CYP3A5 or CYP2C18 or CYP2E1 or CYP2J2 or CYP19A1 or CYP1B1 or CYP2C9 or CYP2C8 or CYP1A1 or CYP1A2 or CYP4B1 or CYP2U1 or CYP3A4 or CYP3A7 or CYP2C19 or CYP2S1 or CYP4F11 or CYP4Z1 or CYP4F12 or CYP4X1 or CYP4F8 or CYP2B6 or CYP2F1 or CYP2A13 or CYP2A7 or CYP2A6.
- arachidonate + FADH2 + O2 -> 14,15-EET + FAD + H2O in the endoplasmic reticulum. MAR00956 (EC 1.14.14.1), encoded by CYP3A43 or CYP2D6 or CYP3A5 or CYP2C18 or CYP2E1 or CYP2J2 or CYP19A1 or CYP1B1 or CYP2C9 or CYP2C8 or CYP1A1 or CYP1A2 or CYP4B1 or CYP2U1 or CYP3A4 or CYP3A7 or CYP2C19 or CYP2S1 or CYP4F11 or CYP4Z1 or CYP4F12 or CYP4X1 or CYP4F8 or CYP2B6 or CYP2F1 or CYP2A13 or CYP2A7 or CYP2A6.
- arachidonate + O2 -> 15(S)-HPETE in the endoplasmic reticulum. arachidonate:oxygen 15-oxidoreductase (EC 1.13.11.33), encoded by ALOX15 or ALOX15B.
- 15(S)-HPETE + O2 -> 5,6-epoxytetraene + H2O2 in the endoplasmic reticulum. MAR01017 (EC 1.13.11.34), encoded by ALOX5.
- 5,6-epoxytetraene + H2O <-> lipoxin B4 in the endoplasmic reticulum. MAR01022 (EC 3.3.2.9, 3.3.2.10), encoded by EPHX2 or EPHX1.
- 5,6-epoxytetraene + H2O <-> lipoxin A4 in the endoplasmic reticulum. MAR01027 (EC 3.3.2.9, 3.3.2.10), encoded by EPHX2 or EPHX1.
- arachidonate + H+ + NADPH + O2 -> 15(R)-HETE + H2O + NADP+ in the endoplasmic reticulum. MAR00997 (EC 1.14.99.1), encoded by PTGS2 or PTGS1.
- 15(R)-HETE + O2 -> (5S,6S)-epoxy-(15R)-hydroxy-ETE + H2O in the endoplasmic reticulum. MAR01000 (EC 1.13.11.34), encoded by ALOX5.
- (5S,6S)-epoxy-(15R)-hydroxy-ETE + H2O <-> 15-epi-lipoxin A4 in the endoplasmic reticulum. MAR01004 (EC 3.3.2.9, 3.3.2.10), encoded by EPHX2 or EPHX1.
- (5S,6S)-epoxy-(15R)-hydroxy-ETE + H2O <-> 15-epi-lipoxin B4 in the endoplasmic reticulum. MAR01008 (EC 3.3.2.9, 3.3.2.10), encoded by EPHX2 or EPHX1.
- arachidonate + O2 -> 12(S)-HPETE in the endoplasmic reticulum. arachidonate:oxygen 12-oxidoreductase (EC 1.13.11.31), encoded by ALOX12.
- 12(S)-HPETE + 2 GSH -> 12(S)-HETE + GSSG + H2O in the endoplasmic reticulum. MAR01039 (EC 1.13.11.31), encoded by ALOX12.
- 12(S)-HETE + H+ + NADPH + O2 -> 12,20-diHETE + H2O + NADP+ in the endoplasmic reticulum. MAR01072 (EC 1.14.13.30), encoded by CYP4F11 or CYP4F22 or CYP4F2 or CYP4F8 or CYP4F3.
- 12(S)-HETE + 2 H+ + O2 -> H2O + leukotriene B4 in the endoplasmic reticulum. MAR01077 (EC 1.13.11.34), encoded by ALOX5.
- leukotriene B4 + NAD+ -> 12-keto-LTB4 + H+ + NADH in the endoplasmic reticulum. MAR01103 (EC 1.1.1.184), encoded by DHRS4 or CBR1 or CBR3.
- 12-keto-LTB4 + H+ + NADPH + O2 -> 12-oxo-20-hydroxy-LTB4 + H2O + NADP+ in the endoplasmic reticulum. MAR01108 (EC 1.14.13.30), encoded by CYP4F11 or CYP4F22 or CYP4F2 or CYP4F8 or CYP4F3.
- 12-oxo-20-hydroxy-LTB4 + H+ + NADPH + O2 -> 12-oxo-20-dihydroxy-LTB4 + H2O + NADP+ in the endoplasmic reticulum. MAR01110 (EC 1.14.13.30), encoded by CYP4F11 or CYP4F22 or CYP4F2 or CYP4F8 or CYP4F3.
- 12-oxo-20-dihydroxy-LTB4 + H+ + NADPH + O2 -> 12-oxo-20-trihydroxy-LTB4 + H2O + NADP+ in the endoplasmic reticulum. MAR01112 (EC 1.14.13.30), encoded by CYP4F11 or CYP4F22 or CYP4F2 or CYP4F8 or CYP4F3.
- 12-oxo-20-carboxy-LTB4 + H+ + H2O <-> 12-oxo-20-trihydroxy-LTB4 in the endoplasmic reticulum. MAR01115, no gene assigned.
- 12-keto-LTB4 + GSH <-> 12-oxo-c-LTB3 in the endoplasmic reticulum. MAR01121 (EC 2.5.1.18), encoded by MGST1 or GSTO2 or GSTP1 or MGST2 or GSTZ1 or GSTT2B or GSTM1 or GSTM5 or GSTM3 or MGST3 or PTGES or GSTO1 or HPGDS or GSTM4 or GSTA4 or GSTA3 or GSTA5 or GSTK1 or GSTM2 or GSTA1 or GSTA2.
- H+ + leukotriene B4 + NADPH + O2 -> 20-OH-LTB4 + H2O + NADP+ in the endoplasmic reticulum. (6Z,8E,10E,14Z)-(5S,12R)-5,12-dihydroxyicosa-6,8,10,14-tetraenoate,[reduced NADPH---hemoprotein reductase]:oxygen oxidoreductase (20-hydroxylating) (EC 1.14.13.30), encoded by CYP4F11 or CYP4F22 or CYP4F2 or CYP4F8 or CYP4F3.
- 20-OH-LTB4 + NAD+ <-> 20-oxo-LTB4 + H+ + NADH in the endoplasmic reticulum. MAR01131 (EC 1.1.1.1), encoded by ADHFE1 or ADH6 or ADH1A or ADH7 or ADH1B or ADH5 or ADH4 or ADH1C.
- 20-COOH-LTB4 + 2 H+ + NADH <-> 20-oxo-LTB4 + H2O + NAD+ in the endoplasmic reticulum. MAR01134 (EC 1.2.1.3), encoded by ALDH3A2 or ALDH2 or ALDH1B1 or ALDH9A1 or ALDH7A1.
- 20-dihydroxy-LTB4 <-> 20-oxo-LTB4 + H2O in the endoplasmic reticulum. MAR01136, no gene assigned.
- 20-OH-LTB4 + H+ + NADPH + O2 -> 20-dihydroxy-LTB4 + H2O + NADP+ in the endoplasmic reticulum. (6Z,8E,10E,14Z)-(5S,12R)-5,12-dihydroxyicosa-6,8,10,14-tetraenoate,[reduced NADPH---hemoprotein reductase]:oxygen oxidoreductase (20-hydroxylating) (EC 1.14.13.30), encoded by CYP4F11 or CYP4F22 or CYP4F2 or CYP4F8 or CYP4F3.
- 20-dihydroxy-LTB4 + H+ + NADPH + O2 -> 20-trihydroxy-LTB4 + H2O + NADP+ in the endoplasmic reticulum. MAR01140 (EC 1.14.13.30), encoded by CYP4F11 or CYP4F22 or CYP4F2 or CYP4F8 or CYP4F3.
- 20-COOH-LTB4 + H+ + H2O <-> 20-trihydroxy-LTB4 in the endoplasmic reticulum. MAR01142, no gene assigned.
- 20-OH-LTB4 + O2 -> 20-COOH-LTB4 + H+ + H2O in the endoplasmic reticulum. MAR08561, no gene assigned.
- 20-COOH-LTB4 + ATP + CoA <-> 20-CoA-20-oxo-LTB4 + AMP + PPi in the endoplasmic reticulum. MAR01250 (EC 6.2.1.3), encoded by ACSL4 or ACSBG1 or ACSL3 or ACSBG2 or SLC27A2 or ACSL1 or ACSL6 or ACSL5.
- 20-OH-LTB4 + NADPH + 1.5 O2 -> 20-COOH-LTB4 + 2 H2O + NADP+ in the endoplasmic reticulum. Cytochrome P450 Leukotriene B4, no gene assigned.
- 12(S)-HPETE <-> hepoxilin A3 in the endoplasmic reticulum. 12-HPETE hydroxymutase (EC 1.11.1.9), encoded by GPX7 or PRDX6 or GPX8 or GPX4 or GPX2 or GPX6 or GPX3 or GPX5 or GPX1.
- H2O + hepoxilin A3 <-> trioxilin A3 in the endoplasmic reticulum. MAR01057 (EC 3.3.2.9, 3.3.2.10), encoded by EPHX2 or EPHX1.
- H+ + hepoxilin A3 + NADPH + O2 -> 20-OH-hepoxilin A3 + H2O + NADP+ in the endoplasmic reticulum. MAR01061 (EC 1.14.13.30), encoded by CYP4F11 or CYP4F22 or CYP4F2 or CYP4F8 or CYP4F3.
- arachidonate + H+ + NADPH + O2 -> 12-hydroxy-arachidonate + H2O + NADP+ in the endoplasmic reticulum. MAR08554 (EC 1.14.14.1), encoded by CYP2F1.
- arachidonate + H+ + NADPH + O2 -> 18-hydroxy-arachidonate + H2O + NADP+ in the endoplasmic reticulum. MAR08555 (EC 1.14.14.1), encoded by CYP4F8.
- arachidonate + H+ + NADPH + O2 -> 10-HETE + H2O + NADP+ in the endoplasmic reticulum. MAR08556 (EC 1.14.14.1), encoded by CYP4F12.
- arachidonate + H+ + NADPH + 2 O2 -> H2O + NADP+ + prostaglandin H2 in the endoplasmic reticulum. MAR08558 (EC 1.14.99.1), encoded by PTGS2 or PTGS1.
- prostaglandin D2 <-> prostaglandin H2 in the endoplasmic reticulum. (5Z,13E)-(15S)-9alpha,11alpha-epidioxy-15-hydroxyprosta-5,13- dienoate D-isomerase (EC 5.3.99.2), encoded by PTGDS or HPGDS.
- prostaglandin E2 <-> prostaglandin H2 in the endoplasmic reticulum. (5Z,13E)-(15S)-9alpha,11alpha-epidioxy-15-hydroxyprosta-5,13- dienoate E-isomerase (EC 5.3.99.3), encoded by PTGES3 or PTGES2 or PTGES.
- prostaglandin H2 -> prostaglandin I2 in the endoplasmic reticulum. (5Z,13E)-(15S)-9alpha,11alpha-Epidioxy-15-hydroxyprosta-5,13- dienoate 6-isomerase (EC 5.3.99.4), encoded by PTGIS.
- 6-oxo-prostaglandin F1alpha <-> H2O + prostaglandin I2 in the endoplasmic reticulum. MAR01310, no gene assigned.
- prostaglandin H2 -> thromboxane A2 in the endoplasmic reticulum. (5Z,13E)-(15S)-9alpha,11alpha-Epidioxy-15-hydroxyprosta-5,13-thromboxane-A2-isomerase (EC 5.3.99.5), encoded by TBXAS1.
- H2O + thromboxane A2 <-> thromboxane B2 in the endoplasmic reticulum. MAR01315, no gene assigned.
- arachidonate + 2 O2 -> prostaglandin G2 in the endoplasmic reticulum. Arachidonate:oxygen oxidoreductase (EC 1.14.99.1), encoded by PTGS2 or PTGS1.
- 2 H+ + prostaglandin G2 -> H2O + prostaglandin H2 in the endoplasmic reticulum. MAR01307 (EC 1.14.99.1), encoded by PTGS2 or PTGS1.
- (7Z,10Z,13Z,16Z)-docosatetraenoyl-CoA + cholesterol -> cholesterol-ester-7,10,13,16-docosa + CoA in the endoplasmic reticulum. Acyl-CoA:cholesterol O-acyltransferase (EC 2.3.1.26), encoded by SOAT1 or SOAT2.
- cholesterol-ester-7,10,13,16-docosa + H2O -> adrenic acid + cholesterol + H+ in the endoplasmic reticulum. Steryl-ester acylhydrolase (EC 3.1.1.13), encoded by LIPA or CEL.
- (7Z,10Z,13Z,16Z)-docosatetraenoyl-CoA + AMP + PPi <-> adrenic acid + ATP + CoA in the endoplasmic reticulum. MAR02998 (EC 6.2.1.3), encoded by ACSL4 or ACSBG1 or ACSL3 or ACSBG2 or SLC27A2 or ACSL1 or ACSL6 or ACSL5.
- (9Z,12Z,15Z,18Z)-tetracosatetraenoyl-CoA + cholesterol -> cholesterol-ester-9,12,15,18-tetraco + CoA in the endoplasmic reticulum. Acyl-CoA:cholesterol O-acyltransferase (EC 2.3.1.26), encoded by SOAT1 or SOAT2.
- cholesterol-ester-9,12,15,18-tetraco + H2O -> (9Z,12Z,15Z,18Z)-TTA + cholesterol + H+ in the endoplasmic reticulum. Steryl-ester acylhydrolase (EC 3.1.1.13), encoded by LIPA or CEL.
- (9Z,12Z,15Z,18Z)-TTA + ATP + CoA <-> (9Z,12Z,15Z,18Z)-tetracosatetraenoyl-CoA + AMP + PPi in the endoplasmic reticulum. MAR02999 (EC 6.2.1.3), encoded by ACSL4 or ACSBG1 or ACSL3 or ACSBG2 or SLC27A2 or ACSL1 or ACSL6 or ACSL5.
- (9Z,12Z,15Z,18Z)-tetracosatetraenoyl-CoA + L-carnitine <-> (9Z,12Z,15Z,18Z)-tetracosatetraenoylcarnitine + CoA in the endoplasmic reticulum. MAR02926 (EC 2.3.1.7), encoded by CRAT.
- (6Z,9Z,12Z,15Z,18Z)-tetracosapentaenoyl-CoA + cholesterol -> cholesterol-ester-6,9,12,15,18-tetraco + CoA in the endoplasmic reticulum. Acyl-CoA:cholesterol O-acyltransferase (EC 2.3.1.26), encoded by SOAT1 or SOAT2.
- cholesterol-ester-6,9,12,15,18-tetraco + H2O -> (6Z,9Z,12Z,15Z,18Z)-TPA + cholesterol + H+ in the endoplasmic reticulum. Steryl-ester acylhydrolase (EC 3.1.1.13), encoded by LIPA or CEL.
- (6Z,9Z,12Z,15Z,18Z)-TPA + ATP + CoA <-> (6Z,9Z,12Z,15Z,18Z)-tetracosapentaenoyl-CoA + AMP + PPi in the endoplasmic reticulum. MAR03000 (EC 6.2.1.3), encoded by ACSL4 or ACSBG1 or ACSL3 or ACSBG2 or SLC27A2 or ACSL1 or ACSL6 or ACSL5.
- (6Z,9Z,12Z,15Z,18Z)-tetracosapentaenoyl-CoA + L-carnitine <-> (6Z,9Z,12Z,15Z,18Z)-tetracosapentaenoylcarnitine + CoA in the endoplasmic reticulum. MAR02929 (EC 2.3.1.7), encoded by CRAT.
- (4Z,7Z,10Z,13Z,16Z)-docosapentaenoyl-CoA + cholesterol -> cholesterol-ester-4,7,10,13,16-docosa + CoA in the endoplasmic reticulum. Acyl-CoA:cholesterol O-acyltransferase (EC 2.3.1.26), encoded by SOAT1 or SOAT2.
- cholesterol-ester-4,7,10,13,16-docosa + H2O -> (4Z,7Z,10Z,13Z,16Z)-DPA + cholesterol + H+ in the endoplasmic reticulum. Steryl-ester acylhydrolase (EC 3.1.1.13), encoded by LIPA or CEL.
- (4Z,7Z,10Z,13Z,16Z)-DPA + ATP + CoA <-> (4Z,7Z,10Z,13Z,16Z)-docosapentaenoyl-CoA + AMP + PPi in the endoplasmic reticulum. MAR03001 (EC 6.2.1.3), encoded by ACSL4 or ACSBG1 or ACSL3 or ACSBG2 or SLC27A2 or ACSL1 or ACSL6 or ACSL5.
- (4Z,7Z,10Z,13Z,16Z)-docosapentaenoyl-CoA + L-carnitine <-> (4Z,7Z,10Z,13Z,16Z)-docosapentaenoylcarnitine + CoA in the endoplasmic reticulum. MAR02899 (EC 2.3.1.7), encoded by CRAT.
- (11Z,14Z)-eicosadienoyl-CoA + cholesterol -> cholesterol-ester-11,14-eicosa + CoA in the endoplasmic reticulum. Acyl-CoA:cholesterol O-acyltransferase (EC 2.3.1.26), encoded by SOAT1 or SOAT2.
- cholesterol-ester-11,14-eicosa + H2O -> (11Z,14Z)-eicosadienoic acid + cholesterol + H+ in the endoplasmic reticulum. Steryl-ester acylhydrolase (EC 3.1.1.13), encoded by LIPA or CEL.
- (11Z,14Z)-eicosadienoic acid + ATP + CoA <-> (11Z,14Z)-eicosadienoyl-CoA + AMP + PPi in the endoplasmic reticulum. MAR03002 (EC 6.2.1.3), encoded by ACSL4 or ACSBG1 or ACSL3 or ACSBG2 or SLC27A2 or ACSL1 or ACSL6 or ACSL5.
- (11Z,14Z)-eicosadienoyl-CoA + L-carnitine <-> CoA + eicosadienoylcarnitine in the endoplasmic reticulum. MAR02901 (EC 2.3.1.7), encoded by CRAT.
- H+ + NADPH + trans,cis,cis-2,11,14-eicosatrienoyl-CoA <-> (11Z,14Z)-eicosadienoyl-CoA + NADP+ in the endoplasmic reticulum. MAR03492, encoded by ELOVL1.
- (13Z,16Z)-docosadienoyl-CoA + cholesterol -> cholesterol-ester-13,16-docosa + CoA in the endoplasmic reticulum. Acyl-CoA:cholesterol O-acyltransferase (EC 2.3.1.26), encoded by SOAT1 or SOAT2.
- cholesterol-ester-13,16-docosa + H2O -> (13Z,16Z)-docosadienoic acid + cholesterol + H+ in the endoplasmic reticulum. Steryl-ester acylhydrolase (EC 3.1.1.13), encoded by LIPA or CEL.
- (13Z,16Z)-docosadienoic acid + ATP + CoA <-> (13Z,16Z)-docosadienoyl-CoA + AMP + PPi in the endoplasmic reticulum. MAR03003 (EC 6.2.1.3), encoded by ACSL4 or ACSBG1 or ACSL3 or ACSBG2 or SLC27A2 or ACSL1 or ACSL6 or ACSL5.
- (13Z,16Z)-docosadienoyl-CoA + L-carnitine <-> (13Z,16Z)-docosadienoylcarnitine + CoA + H+ in the endoplasmic reticulum. MAR02903 (EC 2.3.1.7), encoded by CRAT.
- 10,13,16-docosatrienoyl-CoA + cholesterol -> cholesterol-ester-10,13,16-docosa + CoA in the endoplasmic reticulum. Acyl-CoA:cholesterol O-acyltransferase (EC 2.3.1.26), encoded by SOAT1 or SOAT2.
- cholesterol-ester-10,13,16-docosa + H2O -> 10,13,16-docosatriynoic acid + cholesterol + H+ in the endoplasmic reticulum. Steryl-ester acylhydrolase (EC 3.1.1.13), encoded by LIPA or CEL.
- cholesterol + H+ + NADPH + O2 -> 7alpha-hydroxycholesterol + H2O + NADP+ in the endoplasmic reticulum. cholesterol,NADPH-hemoprotein reductase:oxygen oxidoreductase (7alpha-hydroxylating) (EC 1.14.13.17), encoded by CYP7A1.
- 7alpha-hydroxycholesterol + NAD+ -> 7alpha-hydroxycholest-4-en-3-one + H+ + NADH in the endoplasmic reticulum. 7alpha-Hydroxycholesterol:NAD+ 3-oxidoreductase (EC 1.1.1.181), encoded by HSD3B7.
- 7alpha-hydroxycholest-4-en-3-one + H+ + NADPH + O2 -> 7alpha,12alpha-dihydroxycholest-4-en-3-one + H2O + NADP+ in the endoplasmic reticulum. 7alpha-hydroxycholest-4-en-3-one,[reduced NADPH---hemoprotein reductase]:oxygen oxidoreductase (12alpha-hydroxylating) (EC 1.14.13.95), encoded by CYP8B1.
- 7alpha-hydroxycholest-4-en-3-one + H+ + NADH + O2 -> 7alpha,12alpha-dihydroxycholest-4-en-3-one + H2O + NAD+ in the endoplasmic reticulum. MAR01590 (EC 1.14.13.95), encoded by CYP8B1.
- 25-hydroxycholesterol + NADP+ <-> 7alpha-hydroxycholest-4-en-3-one + H+ + NADPH in the endoplasmic reticulum. Cholest-5-Ene-3Beta, 7Alpha-Diol:NAD+ 3-Oxidoreductase Bile Acid Biosynthesis (EC 1.1.1.181), encoded by HSD3B7.
- 7alpha-hydroxycholesterol + NADP+ -> 7alpha-hydroxycholest-4-en-3-one + H+ + NADPH in the endoplasmic reticulum. Cholest-5-ene-3beta,7alpha-diol:NAD+ 3-oxidoreductase (EC 1.1.1.181), encoded by HSD3B7.
- cholesterol + H+ + NADPH + O2 -> 25-hydroxycholesterol + H2O + NADP+ in the endoplasmic reticulum. MAR01776 (EC 1.14.99.38), encoded by CH25H.
- 25-hydroxycholesterol + H+ + NADPH + O2 -> cholest-5-ene-3beta,7alpha,25-triol + H2O + NADP+ in the endoplasmic reticulum. cholest-5-ene-3beta,25-diol,[NADPH---hemoprotein reductase]:oxygen oxidoreductase (7alpha-hydroxylating) (EC 1.14.13.100), encoded by CYP7B1.
- cholesterol + H+ + NADPH + O2 -> 20-hydroxycholesterol + H2O + NADP+ in the endoplasmic reticulum. MAR01781 (EC 1.14.99.38), encoded by CH25H.
- 20-hydroxycholesterol + NAD+ -> 7alpha-hydroxycholest-4-en-3-one + H+ + NADH in the endoplasmic reticulum. MAR01783 (EC 1.1.1.145, 5.3.3.1), encoded by HSD3B1 or HSD3B2.
- cholesterol + H+ + NADPH + O2 -> 26-hydroxycholesterol + H2O + NADP+ in the endoplasmic reticulum. cholesterol 26-hydroxylase (EC 1.14.99.38), encoded by CH25H.
- 26-hydroxycholesterol + NAD+ -> 7alpha-hydroxycholest-4-en-3-one + H+ + NADH in the endoplasmic reticulum. MAR01787, no gene assigned.
- 26-hydroxycholesterol + H+ + NADPH + O2 -> H2O + NADP+ + cholest-5-ene-3beta,7alpha,27-triol in the endoplasmic reticulum. Oxysterol 7Alpha-Hydroxylase, encoded by CYP7B1.
- 2 apoA1 + 20 cholesterol + 160 cholesterol-ester pool + 30 H+ + 90 PC-LD pool + 25 PE-LD pool + 30 PS-LD pool + 75 SM pool -> HDL in the endoplasmic reticulum. MAR05234, no gene assigned.
- 25 2-lysolecithin pool + apoB100 + 110 CDP-diacylglycerol-LD-PI pool + 680 cholesterol + 1515 cholesterol-ester pool + 220 H+ + 425 PC-LD pool + 30 PE-LD pool + 160 SM pool -> LDL in the endoplasmic reticulum. MAR05239, no gene assigned.
- 165 2-lysolecithin pool + apoB100 + 7 apoE + 500 cholesterol + 1645 cholesterol-ester pool + H+ + 2165 PC-LD pool + 185 PE-LD pool + PI pool + 755 SM pool + 10385 TAG-VLDL pool -> VLDL in the endoplasmic reticulum. MAR05244, no gene assigned.
- cholesterol + H+ + NADPH + O2 -> H2O + NADP+ + 24-hydroxycholesterol in the endoplasmic reticulum. Cytochrome P450, Family 46, Subfamily A, Polypeptide 1, encoded by CYP46A1.
- H+ + NADPH + O2 + 24-hydroxycholesterol -> H2O + NADP+ + cholest-5-ene-3beta,7alpha,24(S)-triol in the endoplasmic reticulum. Oxysterol 7-Alpha-Hydroxylase (EC 1.14.13.15), encoded by CYP39A1.
- cholesterol + (2E)-hexadecenoyl-CoA -> cholesterol-ester-palmn + CoA in the endoplasmic reticulum. Sterol O-Acyltransferase (EC 2.3.1.26), encoded by SOAT1 or SOAT2.
- cholesterol-ester pool <-> 0.0004 cholesterol-ester-10,13,16,19-docosa + 0.0004 cholesterol-ester-10,13,16-docosa + 0.0004 cholesterol-ester-10-hepta + 0.0004 cholesterol-ester-11,14,17-eico + 0.0004 cholesterol-ester-11,14-eicosa + 0.0004 cholesterol-ester-11-docose + 0.0004 cholesterol-ester-11-eico + 0.0004 cholesterol-ester-12,15,18,21-tetracosa + 0.0004 cholesterol-ester-13,16,19-doco + 0.0004 cholesterol-ester-13,16-docosa + 0.0004 cholesterol-ester-13-docose + 0.0004 cholesterol-ester-13-eicose + 0.0004 cholesterol-ester-13-octade + 0.0004 cholesterol-ester-15-tetra + 0.0278 cholesterol-ester-4,7,10,13,16,19-doco + 0.0038 cholesterol-ester-4,7,10,13,16-docosa + 0.0116 cholesterol-ester-5,8,11,14,17-eico + 0.0004 cholesterol-ester-5,8,11-eico + 0.0004 cholesterol-ester-5-tetra + 0.0004 cholesterol-ester-6,9,12,15,18,21-tetra + 0.0004 cholesterol-ester-6,9,12,15,18-tetraco + 0.0025 cholesterol-ester-6,9,12,15-octa + 0.0004 cholesterol-ester-6,9-octa + 0.0059 cholesterol-ester-7,10,13,16,19-docosa + 0.0014 cholesterol-ester-7,10,13,16-docosa + 0.0004 cholesterol-ester-7-hexa + 0.0004 cholesterol-ester-7-octade + 0.0004 cholesterol-ester-7-tetrade + 0.0115 cholesterol-ester-8,11,14,17-eico + 0.0004 cholesterol-ester-8,11-eico + 0.0004 cholesterol-ester-9,12,15,18,21-tetra + 0.0004 cholesterol-ester-9,12,15,18-tetraco + 0.0004 cholesterol-ester-9-eicose + 0.0004 cholesterol-ester-9-heptade + 0.0004 cholesterol-ester-9-octa + 0.0004 cholesterol-ester-9-tetrade + 0.1083 cholesterol-ester-arach + 0.025 cholesterol-ester-cis-vac + 0.0215 cholesterol-ester-dihomo-gamma + 0.0004 cholesterol-ester-docosa + 0.0004 cholesterol-ester-eico + 0.0029 cholesterol-ester-gamma-lin + 0.0004 cholesterol-ester-heneico + 0.0004 cholesterol-ester-hepta + 0.0004 cholesterol-ester-hexacosa + 0.0004 cholesterol-ester-hexecose + 0.0004 cholesterol-ester-laur + 0.1915 cholesterol-ester-lin + 0.0084 cholesterol-ester-linolen + 0.0133 cholesterol-ester-myrist + 0.0004 cholesterol-ester-nanode + 0.1545 cholesterol-ester-ol + 0.222 cholesterol-ester-palm + 0.0219 cholesterol-ester-palmn + 0.0004 cholesterol-ester-penta + 0.1498 cholesterol-ester-stea + 0.0004 cholesterol-ester-tetraco + 0.0004 cholesterol-ester-trico + 0.0004 cholesterol-ester-tridec in the endoplasmic reticulum. cholesterol-ester pool formation and breakdown, no gene assigned.
- AMP + dihomo-gamma-linolenoyl-CoA + PPi <-> ATP + CoA + dihomo-gamma-linolenate in the endoplasmic reticulum. MAR02994 (EC 6.2.1.3), encoded by ACSL4 or ACSBG1 or ACSL3 or ACSBG2 or SLC27A2 or ACSL1 or ACSL6 or ACSL5.
- dihomo-gamma-linolenate + 2 O2 -> prostaglandin G1 in the endoplasmic reticulum. MAR01391 (EC 1.14.99.1), encoded by PTGS2 or PTGS1.
- 2 H+ + prostaglandin G1 <-> H2O + prostaglandin H1 in the endoplasmic reticulum. MAR01393 (EC 1.14.99.1), encoded by PTGS2 or PTGS1.
- AMP + gamma-linolenoyl-CoA + PPi <-> ATP + CoA + gamma-linolenate in the endoplasmic reticulum. MAR02992 (EC 6.2.1.3), encoded by ACSL4 or ACSBG1 or ACSL3 or ACSBG2 or SLC27A2 or ACSL1 or ACSL6 or ACSL5.
- AMP + linoleoyl-CoA + PPi <-> ATP + CoA + linoleate in the endoplasmic reticulum. MAR02991 (EC 6.2.1.3), encoded by ACSL4 or ACSBG1 or ACSL3 or ACSBG2 or SLC27A2 or ACSL1 or ACSL6 or ACSL5.
- H+ + linoleate + NADPH + O2 -> 9(10)-EpOME + H2O + NADP+ in the endoplasmic reticulum. MAR02456 (EC 1.14.14.1), encoded by CYP3A43 or CYP2D6 or CYP3A5 or CYP2C18 or CYP2E1 or CYP2J2 or CYP19A1 or CYP1B1 or CYP2C9 or CYP2C8 or CYP1A1 or CYP1A2 or CYP4B1 or CYP2U1 or CYP3A4 or CYP3A7 or CYP2C19 or CYP2S1 or CYP4F11 or CYP4Z1 or CYP4F12 or CYP4X1 or CYP4F8 or CYP2B6 or CYP2F1 or CYP2A13 or CYP2A7 or CYP2A6.
- 9(10)-EpOME + H2O <-> 9,10-hydroxyoctadec-12(Z)-enoate in the endoplasmic reticulum. 9(10)-EpOME hydrolase (EC 3.3.2.9, 3.3.2.10), encoded by EPHX2 or EPHX1.
- 9,10-hydroxyoctadec-12(Z)-enoate + UDP-glucuronate -> 10-hydroxy-octadec-(12Z)-enoate-9-beta-D-glucuronide + H+ + UDP in the endoplasmic reticulum. MAR02464 (EC 2.4.1.17), encoded by UGT2B10 or UGT2A3 or UGT2B28 or UGT3A1 or UGT2B4 or UGT1A6 or UGT3A2 or UGT2B7 or UGT2A1 or UGT2B15 or UGT2B17 or UGT2B11 or UGT1A9 or UGT1A1 or UGT1A8 or UGT1A10 or UGT1A7 or UGT1A4 or UGT1A3 or UGT1A5.
- H+ + linoleate + NADPH + O2 -> 12(13)-EpOME + H2O + NADP+ in the endoplasmic reticulum. MAR02458 (EC 1.14.14.1), encoded by CYP3A43 or CYP2D6 or CYP3A5 or CYP2C18 or CYP2E1 or CYP2J2 or CYP19A1 or CYP1B1 or CYP2C9 or CYP2C8 or CYP1A1 or CYP1A2 or CYP4B1 or CYP2U1 or CYP3A4 or CYP3A7 or CYP2C19 or CYP2S1 or CYP4F11 or CYP4Z1 or CYP4F12 or CYP4X1 or CYP4F8 or CYP2B6 or CYP2F1 or CYP2A13 or CYP2A7 or CYP2A6.
- 12(13)-EpOME + H2O <-> 12,13-hydroxyoctadec-9(z)-enoate in the endoplasmic reticulum. MAR02466 (EC 3.3.2.9, 3.3.2.10), encoded by EPHX2 or EPHX1.
- 12,13-hydroxyoctadec-9(z)-enoate + UDP-glucuronate -> 12-hydroxy-13-O-D-glucuronoside-octadec-(9Z)-enoate + H+ + UDP in the endoplasmic reticulum. MAR02468 (EC 2.4.1.17), encoded by UGT2B10 or UGT2A3 or UGT2B28 or UGT3A1 or UGT2B4 or UGT1A6 or UGT3A2 or UGT2B7 or UGT2A1 or UGT2B15 or UGT2B17 or UGT2B11 or UGT1A9 or UGT1A1 or UGT1A8 or UGT1A10 or UGT1A7 or UGT1A4 or UGT1A3 or UGT1A5.
- 12,13-hydroxyoctadec-9(z)-enoate + UDP-glucuronate -> 12-O-D-glucuronoside-13-hydroxyoctadec-(9Z)-enoate + H+ + UDP in the endoplasmic reticulum. MAR02470 (EC 2.4.1.17), encoded by UGT2B10 or UGT2A3 or UGT2B28 or UGT3A1 or UGT2B4 or UGT1A6 or UGT3A2 or UGT2B7 or UGT2A1 or UGT2B15 or UGT2B17 or UGT2B11 or UGT1A9 or UGT1A1 or UGT1A8 or UGT1A10 or UGT1A7 or UGT1A4 or UGT1A3 or UGT1A5.
- (4Z,7Z,10Z,13Z,16Z,19Z)-docosahexaenoyl-CoA + AMP + PPi <-> ATP + CoA + DHA in the endoplasmic reticulum. MAR02988 (EC 6.2.1.3), encoded by ACSL4 or ACSBG1 or ACSL3 or ACSBG2 or SLC27A2 or ACSL1 or ACSL6 or ACSL5.
- (7Z,10Z,13Z,16Z,19Z)-docosapentaenoyl-CoA + AMP + PPi <-> ATP + CoA + DPA in the endoplasmic reticulum. MAR02985 (EC 6.2.1.3), encoded by ACSL4 or ACSBG1 or ACSL3 or ACSBG2 or SLC27A2 or ACSL1 or ACSL6 or ACSL5.
- (5Z,8Z,11Z,14Z,17Z)-eicosapentaenoyl-CoA + AMP + PPi <-> ATP + CoA + EPA in the endoplasmic reticulum. MAR02984 (EC 6.2.1.3), encoded by ACSL4 or ACSBG1 or ACSL3 or ACSBG2 or SLC27A2 or ACSL1 or ACSL6 or ACSL5.
- EPA + O2 -> 15(R)-HpEPE in the endoplasmic reticulum. MAR02570 (EC 1.14.99.1), encoded by PTGS2 or PTGS1.
- 15(R)-HEPE + H2O <-> 15(R)-HpEPE + 2 H+ in the endoplasmic reticulum. MAR02571, no gene assigned.
- (8Z,11Z,14Z,17Z)-eicosatetraenoyl-CoA + AMP + PPi <-> ATP + CoA + omega-3-arachidonic acid in the endoplasmic reticulum. MAR02983 (EC 6.2.1.3), encoded by ACSL4 or ACSBG1 or ACSL3 or ACSBG2 or SLC27A2 or ACSL1 or ACSL6 or ACSL5.
- (6Z,9Z,12Z,15Z)-octadecatetraenoyl-CoA + AMP + PPi <-> ATP + CoA + stearidonic acid in the endoplasmic reticulum. MAR02982 (EC 6.2.1.3), encoded by ACSL4 or ACSBG1 or ACSL3 or ACSBG2 or SLC27A2 or ACSL1 or ACSL6 or ACSL5.
- ATP + CoA + 8 H+ + stearidonic acid -> AMP + PPi + stearoyl-CoA in the endoplasmic reticulum. Long-Chain-Fatty-Acid---Coa Ligase (EC 6.2.1.3), encoded by ACSL4 or ACSL3 or ACSBG2 or SLC27A2 or ACSL1 or ACSL6 or ACSL5.
- AMP + PPi + stearoyl-CoA <-> ATP + CoA + stearate in the endoplasmic reticulum. MAR02957 (EC 6.2.1.3), encoded by ACSL4 or ACSBG1 or ACOT2 or ACSL3 or ACSBG2 or SLC27A2 or ACSL1 or ACSL6 or ACOT4 or ACSL5.
- CoA + stearoylcarnitine <-> L-carnitine + stearoyl-CoA in the endoplasmic reticulum. MAR02819 (EC 2.3.1.7), encoded by CRAT.
- CoA + O-acetylcarnitine <-> acetyl-CoA + L-carnitine in the endoplasmic reticulum. Acetyl-CoA:carnitine O-acetyltransferase (EC 2.3.1.7), encoded by CRAT.
- CoA + malonyl-carnitin <-> L-carnitine + malonyl-CoA in the endoplasmic reticulum. palmitoyl-CoA:L-carnitine O-palmitoyltransferase (EC 2.3.1.7), encoded by CRAT.
- CoA + dodecanoylcarnitine <-> lauroyl-CoA + L-carnitine in the endoplasmic reticulum. MAR02788 (EC 2.3.1.7), encoded by CRAT.
- AMP + lauroyl-CoA + PPi <-> ATP + CoA + lauric acid in the endoplasmic reticulum. MAR02942 (EC 6.2.1.3), encoded by ACSL4 or ACSBG1 or ACSL3 or ACSBG2 or SLC27A2 or ACSL1 or ACSL6 or ACSL5.
- CoA + tridecanoylcarnitine <-> L-carnitine + tridecanoyl-CoA in the endoplasmic reticulum. MAR02790 (EC 2.3.1.7), encoded by CRAT.
- CoA + tetradecanoylcarnitine <-> L-carnitine + myristoyl-CoA in the endoplasmic reticulum. MAR02792 (EC 2.3.1.7), encoded by CRAT.
- 5-tetradecenoyl-CoA + L-carnitine <-> CoA + tetradecenoylcarnitine(9) in the endoplasmic reticulum. MAR02798 (EC 2.3.1.7), encoded by CRAT.
- CoA + pentadecanoylcarnitine <-> L-carnitine + pentadecanoyl-CoA in the endoplasmic reticulum. MAR02800 (EC 2.3.1.7), encoded by CRAT.
- CoA + L-palmitoylcarnitine <-> L-carnitine + palmitoyl-CoA in the endoplasmic reticulum. palmitoyl-CoA:L-carnitine O-palmitoyltransferase (EC 2.3.1.7), encoded by CRAT.
- 7-hexadecenoyl-CoA + L-carnitine <-> CoA + hexadecenoylcarnitine(9) in the endoplasmic reticulum. MAR02806 (EC 2.3.1.7), encoded by CRAT.
- CoA + palmitoleoyl-carnitine <-> L-carnitine + palmitoleoyl-CoA in the endoplasmic reticulum. palmitoyl-CoA:L-carnitine O-palmitoyltransferase (EC 2.3.1.7), encoded by CRAT.
- CoA + heptadecanoylcarnitine <-> heptadecanoyl-CoA + L-carnitine in the endoplasmic reticulum. MAR02812 (EC 2.3.1.7), encoded by CRAT.
- AMP + heptadecanoyl-CoA + PPi <-> ATP + CoA + margaric acid in the endoplasmic reticulum. MAR02954 (EC 6.2.1.3), encoded by ACSL4 or ACSBG1 or ACSL3 or ACSBG2 or SLC27A2 or ACSL1 or ACSL6 or ACSL5.
- 9-heptadecenoyl-CoA + L-carnitine <-> CoA + heptadecenoylcarnitine(8) in the endoplasmic reticulum. MAR02816 (EC 2.3.1.7), encoded by CRAT.
- CoA + octadecenoylcarnitine(7) <-> cis-vaccenoyl-CoA + L-carnitine in the endoplasmic reticulum. MAR02824 (EC 2.3.1.7), encoded by CRAT.
- AMP + cis-vaccenoyl-CoA + PPi <-> ATP + cis-vaccenic acid + CoA in the endoplasmic reticulum. MAR02963 (EC 6.2.1.3), encoded by ACSL4 or ACSBG1 or ACSL3 or ACSBG2 or SLC27A2 or ACSL1 or ACSL6 or ACSL5.
- CoA + L-oleoylcarnitine <-> L-carnitine + oleoyl-CoA in the endoplasmic reticulum. MAR02827 (EC 2.3.1.7), encoded by CRAT.
- (7Z)-octadecenoyl-CoA + L-carnitine <-> CoA + octadecenoylcarnitine(11) in the endoplasmic reticulum. MAR02832 (EC 2.3.1.7), encoded by CRAT.
- CoA + nonadecanoylcarnitine <-> L-carnitine + nonadecanoyl-CoA in the endoplasmic reticulum. MAR02836 (EC 2.3.1.7), encoded by CRAT.
- CoA + eicosanoylcarnitine <-> eicosanoyl-CoA + L-carnitine in the endoplasmic reticulum. MAR02838 (EC 2.3.1.7), encoded by CRAT.
- AMP + eicosanoyl-CoA + PPi <-> ATP + CoA + eicosanoate in the endoplasmic reticulum. MAR02966 (EC 6.2.1.3), encoded by ACSL4 or ACSBG1 or ACSL3 or ACSBG2 or SLC27A2 or ACSL1 or ACSL6 or ACSL5.
- (11Z)-eicosenoyl-CoA + L-carnitine <-> CoA + eicosenoylcarnitine(9) in the endoplasmic reticulum. MAR02840 (EC 2.3.1.7), encoded by CRAT.
- (8Z,11Z)-eicosadienoyl-CoA + L-carnitine <-> (8Z,11Z)-eicosadienoylcarnitine + CoA in the endoplasmic reticulum. MAR02846 (EC 2.3.1.7), encoded by CRAT.
- (5Z,8Z,11Z)-eicosatrienoyl-CoA + L-carnitine <-> (5Z,8Z,11Z)-eicosatrienoylcarnitine + CoA in the endoplasmic reticulum. MAR02848 (EC 2.3.1.7), encoded by CRAT.
- CoA + heneicosanoylcarnitine <-> heneicosanoyl-CoA + L-carnitine in the endoplasmic reticulum. MAR02850 (EC 2.3.1.7), encoded by CRAT.
- AMP + heneicosanoyl-CoA + PPi <-> ATP + CoA + heneicosanoic acid in the endoplasmic reticulum. MAR02972 (EC 6.2.1.3), encoded by ACSL4 or ACSBG1 or ACSL3 or ACSBG2 or SLC27A2 or ACSL1 or ACSL6 or ACSL5.
- CoA + docosanoylcarnitine <-> docosanoyl-CoA + L-carnitine in the endoplasmic reticulum. MAR02852 (EC 2.3.1.7), encoded by CRAT.
- (13Z)-docosenoyl-CoA + L-carnitine <-> CoA + docosenoylcarnitine in the endoplasmic reticulum. MAR02854 (EC 2.3.1.7), encoded by CRAT.
- (11Z)-docosenoyl-CoA + L-carnitine <-> CoA + docosenoylcarnitine(11) in the endoplasmic reticulum. MAR02856 (EC 2.3.1.7), encoded by CRAT.
- CoA + octadecatrienoylcarnitine <-> L-carnitine + linolenoyl-CoA in the endoplasmic reticulum. MAR02859 (EC 2.3.1.7), encoded by CRAT.
- (6Z,9Z,12Z,15Z)-octadecatetraenoyl-CoA + L-carnitine <-> (6Z,9Z,12Z,15Z)-octadecatetraenoylcarnitine + CoA in the endoplasmic reticulum. MAR02862 (EC 2.3.1.7), encoded by CRAT.
- (8Z,11Z,14Z,17Z)-eicosatetraenoyl-CoA + L-carnitine <-> (8Z,11Z,14Z,17Z)-eicosatetraenoylcarnitine + CoA in the endoplasmic reticulum. MAR02864 (EC 2.3.1.7), encoded by CRAT.
- (5Z,8Z,11Z,14Z,17Z)-eicosapentaenoyl-CoA + L-carnitine <-> (5Z,8Z,11Z,14Z,17Z)-eicosapentaenoylcarnitine + CoA in the endoplasmic reticulum. MAR02866 (EC 2.3.1.7), encoded by CRAT.
- (7Z,10Z,13Z,16Z,19Z)-docosapentaenoyl-CoA + L-carnitine <-> (7Z,10Z,13Z,16Z,19Z)-docosapentaenoylcarnitine + CoA in the endoplasmic reticulum. MAR02868 (EC 2.3.1.7), encoded by CRAT.
- (4Z,7Z,10Z,13Z,16Z,19Z)-docosahexaenoyl-CoA + L-carnitine <-> CoA + docosahexaenoylcarnitine in the endoplasmic reticulum. MAR02870 (EC 2.3.1.7), encoded by CRAT.